Path2Models BMID000000140846: Pentose phosphate pathway
Organism: Zymomonas mobilis subsp. mobilis (strain NCIB 11163)
17 reactions and 13 genes.
The model assigns no subsystems; reactions are grouped by the KEGG pathway of their KEGG reaction, so a group may be only a fragment of its pathway. Arrows are two-way because the pipeline did not curate directions.

- D-fructofuranose 1,6-bisphosphate(4-) <=> D-glyceraldehyde 3-phosphate + glycerone phosphate in the intracellular. D-fructose-1,6-bisphosphate D-glyceraldehyde-3-phosphate-lyase (glycerone-phosphate-forming) (EC 4.1.2.13), encoded by Za10_1029.
- pyruvate + D-glyceraldehyde 3-phosphate <=> 2-dehydro-3-deoxy-6-phosphonato-D-gluconate(3-) in the intracellular. 2-dehydro-3-deoxy-D-gluconate-6-phosphate D-glyceraldehyde-3-phosphate-lyase (EC 4.1.2.-, 4.1.2.14), encoded by Za10_0308.
- H2O + 2-dehydro-3-deoxy-6-phosphonato-D-gluconate(3-) <=> 6-phosphonatooxy-D-gluconate in the intracellular. 6-Phospho-D-gluconate hydro-lyase(2-dehydro-3-deoxy-6-phospho-D-gluconate-forming) (EC 4.2.1.12), encoded by Za10_0872.
- H2O + 6-O-phosphono-D-glucono-1,5-lactone <=> H(+) + 6-phosphonatooxy-D-gluconate in the intracellular. 6-Phospho-D-glucono-1,5-lactone lactonohydrolase (EC 3.1.1.31), encoded by Za10_1721.
- H(+) + 6-phosphonatooxy-D-gluconate + ADP <=> ATP + D-gluconate in the intracellular. ATP:D-Gluconate 6-phosphotransferase (EC 2.7.1.12), encoded by Za10_1467.
- H2O + D-glucono-1,5-lactone <=> H(+) + D-gluconate in the intracellular. D-Glucono-1,5-lactone lactonohydrolase (EC 3.1.1.17), encoded by Za10_1568.
- sedoheptulose 7-phosphate(2-) + D-glyceraldehyde 3-phosphate <=> D-xylulose 5-phosphate(2-) + D-ribose 5-phosphate in the intracellular. Sedoheptulose-7-phosphate:D-glyceraldehyde-3-phosphate glycolaldehyde transferase (EC 2.2.1.1), encoded by Za10_1033.
- H(+) + AMP + 5-phosphoribosyl diphosphate <=> ATP + D-ribose 5-phosphate in the intracellular. ATP:D-ribose-5-phosphate diphosphotransferase (EC 2.7.6.1), encoded by Za10_1683.
- D-ribulose 5-phosphate(2-) <=> D-ribose 5-phosphate in the intracellular. D-ribose-5-phosphate aldose-ketose-isomerase (EC 5.3.1.20, 5.3.1.6), encoded by Za10_0130.
- D-xylulose 5-phosphate(2-) <=> D-ribulose 5-phosphate(2-) in the intracellular. D-Ribulose-5-phosphate 3-epimerase (EC 5.1.3.1), encoded by Za10_1159.
- D-xylulose 5-phosphate(2-) + D-erythrose 4-phosphate(2-) <=> D-glyceraldehyde 3-phosphate + beta-D-fructofuranose 6-phosphate(2-) in the intracellular. D-Fructose 6-phosphate:D-glyceraldehyde-3-phosphate glycolaldehyde transferase (EC 2.2.1.1), encoded by Za10_1033.
- H2O + D-fructofuranose 1,6-bisphosphate(4-) <=> beta-D-fructofuranose 6-phosphate(2-) + phosphate in the intracellular. D-Fructose-1,6-bisphosphate 1-phosphohydrolase (EC 3.1.3.11), encoded by Za10_0772.
- beta-D-fructofuranose 6-phosphate(2-) <=> alpha-D-glucose 6-phosphate(2-) in the intracellular. alpha-D-Glucose 6-phosphate ketol-isomerase (EC 5.3.1.9), encoded by Za10_0121.
- alpha-D-glucose 6-phosphate(2-) <=> beta-D-glucose 6-phosphate(2-) in the intracellular. alpha-D-Glucose 6-phosphate ketol-isomerase (EC 5.1.3.15, 5.3.1.9), encoded by Za10_0121.
- H(+) + 6-O-phosphono-D-glucono-1,5-lactone + NADPH <=> NADP(+) + beta-D-glucose 6-phosphate(2-) in the intracellular. D-glucose-6-phosphate:NADP+ 1-oxidoreductase (EC 1.1.1.49), encoded by Za10_0873.
- H(+) + D-fructofuranose 1,6-bisphosphate(4-) + ADP <=> ATP + beta-D-fructofuranose 6-phosphate(2-) in the intracellular. ATP:D-fructose-6-phosphate 1-phosphotransferase (EC 2.7.1.11), encoded by Za10_0772.
- H(+) + AMP + D-fructofuranose 1,6-bisphosphate(4-) <=> ADP + beta-D-fructofuranose 6-phosphate(2-) in the intracellular. ADP:D-fructose-6-phosphate 1-phosphotransferase (EC 2.7.1.146), encoded by Za10_0772.

Genes: Za10_1029, Za10_0772, Za10_0121, Za10_0308, Za10_1683, Za10_1033, Za10_0130, Za10_1159, Za10_1721, Za10_0873, Za10_0872, Za10_1467, Za10_1568